RNA polymerase - Bacillus sp. FJAT-18017
KEGG pathway bacf03020
Organism: Bacillus sp. FJAT-18017 (Prokaryotes > Bacteria > Bacilli > Bacillus)
Derived from the reference map by orthology, which does not show that the pathway is active here.
Only part of this genome's gene assignments is listed here.
Class: Genetic Information Processing > Transcription

Genes:
AM500_00100: DNA-directed RNA polymerase subunit alpha [K03040; EC 2.7.7.6]
AM500_00270: DNA-directed RNA polymerase subunit beta [K03043; EC 2.7.7.6]
AM500_00265: DNA-directed RNA polymerase subunit beta' [K03046; EC 2.7.7.6]
AM500_15520: DNA-directed RNA polymerase subunit omega [K03060; EC 2.7.7.6]
